One subsystem of Lactobacillus crispatus strain UMNLC2 (Tjmoutinho/Lactobacillus), a genome-scale metabolic model of Lactobacillus crispatus: 37 reactions and 27 genes.
The model file names no subsystems; reactions are grouped by the subsystem or pathway that their identifiers have in BiGG, VMH, KEGG or MetaCyc, so a group may be only a fragment of its pathway.

1. ATP phosphohydrolase (protein-secreting), EC 3.6.1.15, 3.6.1.3, 3.6.1.5
   H2O + ATP => ADP + Phosphate + H+  (cytosol)
   Genes: 47770__SBML_DOTBSBML_DOT__peg_._1186

2. guanosine-3',5'-bis(diphosphate) 3'-diphosphohydrolase, EC 3.1.7.2
   H2O + Guanosine 3',5'-bis(diphosphate) => PPi + GDP  (cytosol)
   Genes: 47770__SBML_DOTBSBML_DOT__peg_._316

3. ATP:AMP phosphotransferase, EC 2.7.4.3
   ATP + AMP + H+ <=> 2 ADP  (cytosol)
   Genes: 47770__SBML_DOTBSBML_DOT__peg_._794

4. 2'-Deoxyguanosine 5'-triphosphate:oxydized-thioredoxin 2'-oxidoreductase, EC 1.17.4.2
   GTP + trdrd => H2O + dGTP + trdox  (cytosol)
   Genes: 47770__SBML_DOTBSBML_DOT__peg_._1786

5. ATP:deoxyguanosine 5'-phosphotransferase, EC 2.7.1.113
   ATP + Deoxyguanosine <=> ADP + H+ + dGMP  (cytosol)
   Genes: ((47770__SBML_DOTBSBML_DOT__peg_._1138 or 47770__SBML_DOTBSBML_DOT__peg_._1139) and (47770__SBML_DOTBSBML_DOT__peg_._1138 or 47770__SBML_DOTBSBML_DOT__peg_._1139)) or (47770__SBML_DOTBSBML_DOT__peg_._1138 or 47770__SBML_DOTBSBML_DOT__peg_._1139)

6. ATP:(d)GMP phosphotransferase, EC 2.7.4.12, 2.7.4.8
   ATP + H+ + dGMP <=> ADP + dGDP  (cytosol)
   Genes: 47770__SBML_DOTBSBML_DOT__peg_._142 or 47770__SBML_DOTBSBML_DOT__peg_._142

7. Adenosine ribohydrolase, EC 3.2.2.1, 3.2.2.7, 3.2.2.8
   H2O + Adenosine <=> D-Ribose + Adenine  (cytosol)
   Genes: 47770__SBML_DOTBSBML_DOT__peg_._1661

8. Xanthosine ribohydrolase, EC 3.2.2.1, 3.2.2.8
   H2O + Xanthosine <=> D-Ribose + XAN  (cytosol)
   Genes: 47770__SBML_DOTBSBML_DOT__peg_._1661

9. Inosine ribohydrolase, EC 3.2.2.1, 3.2.2.2, 3.2.2.8
   H2O + Inosine <=> D-Ribose + HYXN  (cytosol)
   Genes: 47770__SBML_DOTBSBML_DOT__peg_._1661

10. Guanosine ribohydrolase, EC 3.2.2.1, 3.2.2.8
   H2O + Guanosine <=> D-Ribose + Guanine  (cytosol)
   Genes: 47770__SBML_DOTBSBML_DOT__peg_._1661

11. GMP:diphosphate 5-phospho-alpha-D-ribosyltransferase, EC 2.4.2.22, 2.4.2.7, 2.4.2.8
   PRPP + Guanine => PPi + H+ + GMP  (cytosol)
   Genes: 47770__SBML_DOTBSBML_DOT__peg_._1173 or 47770__SBML_DOTBSBML_DOT__peg_._1411

12. inosine-5'-phosphate:NADP+ oxidoreductase (aminating), EC 1.6.6.8, 1.7.1.7
   NADPH + 2 H+ + GMP => NADP + NH3 + IMP  (cytosol)
   Genes: 47770__SBML_DOTBSBML_DOT__peg_._1896

13. IMP:L-aspartate ligase (GDP-forming), EC 6.3.4.4
   GTP + L-Aspartate + IMP => Phosphate + GDP + 2 H+ + Adenylosuccinate  (cytosol)
   Genes: 47770__SBML_DOTBSBML_DOT__peg_._1895

14. N6-(1,2-dicarboxyethyl)AMP AMP-lyase (fumarate-forming), EC 4.3.2.2
   Adenylosuccinate <=> AMP + Fumarate  (cytosol)
   Genes: 47770__SBML_DOTBSBML_DOT__peg_._1894 or 47770__SBML_DOTBSBML_DOT__peg_._1894

15. 1-(5'-Phosphoribosyl)-5-amino-4-(N-succinocarboxamide)-imidazole AMP-lyase, EC 4.3.2.2
   SAICAR <=> H+ + Fumarate + AICAR  (cytosol)
   Genes: 47770__SBML_DOTBSBML_DOT__peg_._1894 or 47770__SBML_DOTBSBML_DOT__peg_._1894

16. IMP:NAD+ oxidoreductase, EC 1.1.1.205
   H2O + NAD + IMP <=> NADH + H+ + XMP  (cytosol)
   Genes: 47770__SBML_DOTBSBML_DOT__peg_._1529

17. ATP:GMP phosphotransferase, EC 2.7.4.8
   ATP + H+ + GMP <=> ADP + GDP  (cytosol)
   Genes: 47770__SBML_DOTBSBML_DOT__peg_._142 or 47770__SBML_DOTBSBML_DOT__peg_._142

18. Guanine aminohydrolase, EC 3.5.4.3
   H2O + H+ + Guanine => NH3 + XAN  (cytosol)
   Genes: 47770__SBML_DOTBSBML_DOT__peg_._1604

19. XMP:pyrophosphate phosphoribosyltransferase, EC 2.4.2.22, 2.4.2.8
   PRPP + XAN => PPi + H+ + XMP  (cytosol)
   Genes: (47770__SBML_DOTBSBML_DOT__peg_._1173 or 47770__SBML_DOTBSBML_DOT__peg_._1411) or 47770__SBML_DOTBSBML_DOT__peg_._400

20. IMP:diphosphate phospho-D-ribosyltransferase, EC 2.4.2.8
   PRPP + HYXN => PPi + H+ + IMP  (cytosol)
   Genes: 47770__SBML_DOTBSBML_DOT__peg_._1173 or 47770__SBML_DOTBSBML_DOT__peg_._1411

21. AMP:diphosphate phospho-D-ribosyltransferase, EC 2.4.2.7, 2.4.2.8
   PRPP + Adenine => PPi + AMP + H+  (cytosol)
   Genes: 47770__SBML_DOTBSBML_DOT__peg_._223

22. ADPribose ribophosphohydrolase, EC 3.6.1.-, 3.6.1.13, 3.6.1.21
   H2O + ADPribose => AMP + 2 H+ + ribose-5-phosphate  (cytosol)
   Genes: 47770__SBML_DOTBSBML_DOT__peg_._46

23. 5-Phospho-D-ribosylamine:glycine ligase (ADP-forming), EC 6.3.4.13
   ATP + Glycine + 5-Phosphoribosylamine => ADP + Phosphate + H+ + GAR  (cytosol)
   Genes: 47770__SBML_DOTBSBML_DOT__peg_._1262

24. ATP:deoxyadenosine 5'-phosphotransferase, EC 2.7.1.76
   ATP + Deoxyadenosine <=> ADP + H+ + dAMP  (cytosol)
   Genes: (47770__SBML_DOTBSBML_DOT__peg_._1138 or 47770__SBML_DOTBSBML_DOT__peg_._1139) and (47770__SBML_DOTBSBML_DOT__peg_._1138 or 47770__SBML_DOTBSBML_DOT__peg_._1139)

25. ATP:dAMP phosphotransferase, EC 2.7.4.11, 2.7.4.3
   ATP + H+ + dAMP <=> ADP + dADP  (cytosol)
   Genes: 47770__SBML_DOTBSBML_DOT__peg_._794

26. 2'-Deoxyadenosine 5'-diphosphate:oxidized-thioredoxin 2'-oxidoreductase, EC 1.17.4.1
   ADP + trdrd => H2O + dADP + trdox  (cytosol)
   Genes: 47770__SBML_DOTBSBML_DOT__peg_._434 and 47770__SBML_DOTBSBML_DOT__peg_._435

27. ATP:GTP 3'-diphosphotransferase, EC 2.7.6.5
   ATP + GTP <=> AMP + 2 H+ + Guanosine 5'-triphosphate,3'-diphosphate  (cytosol)
   Genes: 47770__SBML_DOTBSBML_DOT__peg_._316 or (47770__SBML_DOTBSBML_DOT__peg_._1455 or 47770__SBML_DOTBSBML_DOT__peg_._920)

28. ATP diphosphate-lyase (cyclizing; 3',5'-cyclic-AMP-forming), EC 4.6.1.1
   ATP => PPi + H+ + cAMP  (cytosol)
   Genes: 47770__SBML_DOTBSBML_DOT__peg_._1454 or 47770__SBML_DOTBSBML_DOT__peg_._1454

29. 2',3'-Cyclic AMP 3'-nucleotidohydrolase, EC 3.1.4.16
   H2O + 2',3'-Cyclic AMP => H+ + 3'-AMP  (cytosol)
   Genes: 47770__SBML_DOTBSBML_DOT__peg_._1311

30. 2',3'-Cyclic GMP 3'-nucleotidohydrolase, EC 3.1.4.16
   H2O + 2',3'-Cyclic GMP => H+ + Gp  (cytosol)
   Genes: 47770__SBML_DOTBSBML_DOT__peg_._1311

31. ATP:adenosine 5'-phosphotransferase, EC 2.7.1.20, 2.7.1.74
   ATP + Adenosine <=> ADP + AMP + H+  (cytosol)
   Genes: 47770__SBML_DOTBSBML_DOT__peg_._1270

32. 2'-Deoxyguanosine 5'-diphosphate:oxidized-thioredoxin 2'-oxidoreductase, EC 1.17.4.1
   GDP + trdrd => H2O + dGDP + trdox  (cytosol)
   Genes: 47770__SBML_DOTBSBML_DOT__peg_._434 and 47770__SBML_DOTBSBML_DOT__peg_._435

33. 5-Hydroxyisourate amidohydrolase, EC 3.5.2.17
   H2O + 5-Hydroxyisourate => H+ + 5-Hydroxy-2-oxo-4-ureido-2,5-dihydro-1H-imidazole-5-carboxylate  (cytosol)
   Genes: 47770__SBML_DOTBSBML_DOT__peg_._105

34. rxn04457
   5-Hydroxy-2-oxo-4-ureido-2,5-dihydro-1H-imidazole-5-carboxylate => CO2 + (R)-Allantoin  (cytosol)

35. Deoxyadenosine aminohydrolase, EC 3.5.4.4
   H2O + H+ + Deoxyadenosine => NH3 + Deoxyinosine  (cytosol)
   Genes: 47770__SBML_DOTBSBML_DOT__peg_._1604

36. Adenosine aminohydrolase, EC 3.5.4.4
   H2O + H+ + Adenosine => NH3 + Inosine  (cytosol)
   Genes: 47770__SBML_DOTBSBML_DOT__peg_._1604

37. 2'-Deoxyadenosine 5'-triphosphate:oxydized-thioredoxin 2'-oxidoreductase, EC 1.17.4.2
   ATP + trdrd => H2O + dATP + trdox  (cytosol)
   Genes: 47770__SBML_DOTBSBML_DOT__peg_._1786

Genes: 47770__SBML_DOTBSBML_DOT__peg_._1173, 47770__SBML_DOTBSBML_DOT__peg_._1411, 47770__SBML_DOTBSBML_DOT__peg_._1186, 47770__SBML_DOTBSBML_DOT__peg_._1894, 47770__SBML_DOTBSBML_DOT__peg_._316, 47770__SBML_DOTBSBML_DOT__peg_._1896, 47770__SBML_DOTBSBML_DOT__peg_._794, 47770__SBML_DOTBSBML_DOT__peg_._1786, 47770__SBML_DOTBSBML_DOT__peg_._1138, 47770__SBML_DOTBSBML_DOT__peg_._1139, 47770__SBML_DOTBSBML_DOT__peg_._1661, 47770__SBML_DOTBSBML_DOT__peg_._223, 47770__SBML_DOTBSBML_DOT__peg_._1895, 47770__SBML_DOTBSBML_DOT__peg_._142, 47770__SBML_DOTBSBML_DOT__peg_._400, 47770__SBML_DOTBSBML_DOT__peg_._46, 47770__SBML_DOTBSBML_DOT__peg_._1262, 47770__SBML_DOTBSBML_DOT__peg_._434, 47770__SBML_DOTBSBML_DOT__peg_._435, 47770__SBML_DOTBSBML_DOT__peg_._1455, 47770__SBML_DOTBSBML_DOT__peg_._920, 47770__SBML_DOTBSBML_DOT__peg_._1454, 47770__SBML_DOTBSBML_DOT__peg_._1311, 47770__SBML_DOTBSBML_DOT__peg_._1529, 47770__SBML_DOTBSBML_DOT__peg_._1270, 47770__SBML_DOTBSBML_DOT__peg_._105, 47770__SBML_DOTBSBML_DOT__peg_._1604

Subsystem: Purine metabolism